Urea cycle in Lactobacillus crispatus ST1
Subsystem of AGORA2 Lactobacillus crispatus ST1, a genome-scale metabolic model of Lactobacillus crispatus ST1, version 2.01. It holds 4 reactions and 9 genes.
Reactions are grouped by the subsystem they have in other AGORA2 strains.

- L-Glutamate 5-semialdehyde -> 1-Pyrroline-5-carboxylate + H2O + H+ in the cytoplasm. L-Glutamate 5-Semialdehyde Dehydratase (Spontaneous), no gene assigned.
- L-citrulline + H2O + 2 H+ <-> CO2 + Ammonium + Ornithine in the cytoplasm. L Citrulline N5 carbamoyldihydrolase, encoded by WP_013086210.1 or LCRIS_RS04645.
- Carbamoyl phosphate + Ornithine <-> L-citrulline + H+ + phosphate in the cytoplasm. ornithine carbamoyltransferase (EC 2.1.3.3), encoded by 748671.3.1219_21.peg or 748671.3.1220_21.peg or 748671.3.1221_21.peg.
- H+ + Ornithine -> CO2 + Putrescine in the cytoplasm. Ornithine Decarboxylase (EC 4.1.1.17), encoded by LCRIS_RS05440 or WP_013086329.1 or LCRIS_RS04490 or WP_013086184.1.

Genes: WP_013086210.1, LCRIS_RS04645, 748671.3.1219_21.peg, 748671.3.1220_21.peg, 748671.3.1221_21.peg, LCRIS_RS05440, WP_013086329.1, LCRIS_RS04490, WP_013086184.1